MetaCyc:glycolysis IV in an organism or community that the file does not name
Subsystem of Model Exported from COBRA Toolbox (emilpaulitz/PCM), a genome-scale metabolic model of an organism or community that the file does not name. It holds 9 reactions and 16 genes.

1. 2-phospho-D-glycerate hydro-lyase (phosphoenolpyruvate-forming), EC 4.2.1.11
   2-Phosphoglycerate <-> H2O, water + Phosphoenolpyruvate  (chloroplast)
   Genes: ATTul_0_1G66540

2. D-glyceraldehyde 3-phosphate:NADP+ oxidoreductase, EC 1.2.1.9, 1.2.1.90
   H2O, water + NADP+ + Glyceraldehyde 3-phosphate -> NADPH + 2 H+, proton + 3-Phosphoglycerate  (chloroplast)
   Note: Imported from aragem model, gpr from Uniprot

3. ATP:D-fructose-6-phosphate 1-phosphotransferase, EC 2.7.1.11
   Adenosine 5-triphosphate + H+, proton + D-Fructose 6-phosphate -> Adenosine 5-diphosphate + Fructose 1,6-bisphosphate  (chloroplast)
   Genes: ATTul_0_2G22310 or ATTul_0_5G59900

4. ATP:3-phospho-D-glycerate 1-phosphotransferase, EC 2.7.2.3
   Adenosine 5-triphosphate + 3-Phosphoglycerate <-> Adenosine 5-diphosphate + 3-Phospho-D-glyceroyl phosphate  (chloroplast)
   Genes: ATTul_0_1G51580 or ATTul_0_3G21570

5. Pyr kinase, EC 2.7.1.40
   Adenosine 5-diphosphate + Phosphoenolpyruvate + H+, proton -> Adenosine 5-triphosphate + Pyruvate  (chloroplast)
   Genes: (ATTul_0_1G39020 and ATTul_0_3G32060) or (ATTul_0_3G32060 and ATTul_0_5G51470)

6. D-glyceraldehyde-3-phosphate:NAD+ oxidoreductase (phosphorylating), EC 1.2.1.12, 1.2.1.59
   NAD+ + Orthophosphate + Glyceraldehyde 3-phosphate <-> NADH + H+, proton + 3-Phospho-D-glyceroyl phosphate  (chloroplast)
   Genes: ATTul_0_1G25090 or ATTul_0_1G71750

7. D-fructose-1,6-bisphosphate D-glyceraldehyde-3-phosphate-lyase (glycerone-phosphate-forming), EC 4.1.2.13
   Fructose 1,6-bisphosphate <-> 4 H+, proton + glycerone phosphate + Glyceraldehyde 3-phosphate  (chloroplast)
   Genes: ATTul_0_2G10320 or ATTul_0_2G21350 or ATTul_0_4G46450

8. D-glyceraldehyde-3-phosphate aldose-ketose-isomerase, EC 5.3.1.1
   Glyceraldehyde 3-phosphate <-> glycerone phosphate  (chloroplast)
   Genes: ATTul_0_2G21180

9. D-phosphoglycerate 2,3-phosphomutase, EC 5.4.2.11, 5.4.2.12
   2-Phosphoglycerate <-> 3-Phosphoglycerate  (chloroplast)
   Genes: ATTul_0_1G30610 or ATTul_0_1G70340